Sulfur Metabolism (SMP0440713)

Organism: Escherichia coli APEC O1
Category: Metabolite Pathway / Metabolic

Description:
The sulfur metabolism pathway starts in three possible ways. The first is the uptake of sulfate through an active transport reaction via a sulfate transport system containing an ATP-binding protein which hydrolyses ATP. Sulfate is converted by the sulfate adenylyltransferase enzymatic complex to adenosine phosphosulfate through the addition of adenine from a molecule of ATP, along with one phosphate group. Adenosine phosphosulfate is further converted to phoaphoadenosine phosphosulfate through an ATP hydrolysis and dehydrogenation reaction by the adenylyl-sulfate kinase. Phoaphoadenosine phosphosulfate is finally dehydrogenated and converted to sulfite by phosphoadenosine phosphosulfate reductase. This reaction requires magnesium, and adenosine 3',5'-diphosphate is the bi-product. A thioredoxin is also oxidized. Sulfite can also be produced from the dehydrogenation of cyanide along with the conversion of thiosulfate to thiocyanate by the thiosulfate sulfurtransferase enzymatic complex. Sulfite next undergoes a series of reactions that lead to the production of pyruvic acid, which is a precursor for pathways such as gluconeogenesis. The first reaction in this series is the conversion of sulfite to hydrogen sulfide through hygrogenation and the deoxygenation of sulfite to form a water molecule. The reaction is catalyzed by the sulfite reductase [NADPH] flavoprotein alpha and beta components. Siroheme, 4Fe-4S, flavin mononucleotide, and FAD function as cofactors or prosthetic groups. Hydrogen sulfide next undergoes dehydrogenation in a reversible reaction to form L-Cysteine and acetic acid, via the cysteine synthase complex and the coenzyme pyridoxal 5'-phosphate. L-Cysteine is dehydrogenated and converted to 2-aminoacrylic acid (a bronsted acid) and hydrogen sulfide(which may be reused) by a larger enzymatic complex composed of cysteine synthase A/B, protein malY, cystathionine-β-lyase, and tryptophanase, along with the coenzyme pyridoxal 5'-phosphate. 2-aminoacrylic acid isomerizes to 2-iminopropanoate, which along with a water molecule and a hydrogen ion is lastly converted to pyruvic acid and ammonium in a spontaneous fashion. The second possible initial starting point for sulfur metabolism is the import of taurine(an alternate sulfur source) into the cytoplasm via the taurine ABC transporter complex. Taurine, oxoglutaric acid, and oxygen are converted to sulfite by the alpha-ketoglutarate-dependent taurine dioxygenase. Carbon dioxide, succinic acid, and aminoacetaldehyde are bi-products of this reaction. Sulfite next enters pyruvic acid synthesis as already described. The third variant of sulfur metabolism starts with the import of an alkyl sulfate into the cytoplasm via an aliphatic sulfonate ABC transporter complex which hydrolyses ATP. The alkyl sulfate is dehydrogenated and along with oxygen is converted to sulfite and an aldehyde by the FMNH2-dependent alkanesulfonate monooxygenase enzyme. Water and flavin mononucleotide(which is used in a subsequent reaction as a prosthetic group) are also produced. Sulfite is next converted to pyruvic acid by the process already described.

References:
PMID 2185135, PMID 1316900, PMID 9278503, PMID 16738553, PMID 1332767, PMID 10506196, PMID 8905232, PMID 8955387, PMID 3045764, PMID 1712397, PMID 9097039, PMID 14672665